EMBL GEMs Exiguobacterium aurantiacum DSM 6208: Reactions with no subsystem
Organism: Exiguobacterium aurantiacum DSM 6208
11 reactions and 7 genes.

1. Alcohol dehydrogenase (butanol) NADP depnedent, EC 1.1.1, 1.1.1.-, 1.1.1.1
   NADP+ + Butanol -> Butanal + H+ + NADPH  (cytosol)

2. Cystathionine b synthase
   L-Homocysteine + L-Serine -> H2O + L Cystathionine  (cytosol)
   Genes: WP_029334742.1

3. Cystathionine g lyase
   H2O + L Cystathionine -> 2-Oxobutanoate + L-Cysteine + Ammonium  (cytosol)
   Genes: WP_029334743.1

4. Biomass reaction
   0.000215957 10-Formyltetrahydrofolate + 0.497466 L-Alanine + 0.000215957 S-Adenosyl-L-methionine + 0.286451 L-Arginine + 0.233442 L-Asparagine + 0.233442 L-Aspartate + 52.4155 ATP + 0.00504062 Calcium + 0.00504062 Chloride + 0.000557809 CoA + 9.68419e-05 Co2+ + 0.129292 CTP + 0.000686609 Cu2+ + 0.0886878 L-Cysteine + 0.0253397 DATP + 0.0261638 DCTP + 0.0261638 DGTP + 0.0253397 DTTP + 0.000215957 FAD + 0.00650293 Fe2+ + 0.00756142 Fe3+ + 0.254849 L-Glutamine + 0.254849 L-Glutamate + 0.59329 Glycine + 0.208303 GTP + 47.0666 H2O + 0.0917461 L-Histidine + 0.281354 L-Isoleucine + 0.189029 Potassium + 0.436303 L-Leucine + 0.332324 L-Lysine + 0.148832 L-Methionine + 0.00840103 Magnesium + 0.000215957 5,10-Methylenetetrahydrofolate + 0.000669178 Mn2+ + 9.68419e-05 Menaquinol 8 + 0.00177318 NAD+ + 0.000432883 NADP+ + 0.179414 L-Phenylalanine + 0.214074 L-Proline + 0.000215957 Pyridoxal 5'-phosphate + 0.000215957 Riboflavin + 0.208977 L-Serine + 0.004201 Sulfate + 0.000215957 5,6,7,8-Tetrahydrofolate + 0.000215957 Thiamine diphosphate + 0.245675 L-Threonine + 0.0550478 L-Tryptophan + 0.133541 L-Tyrosine + 0.0968419 Undecaprenyl-diphospho-N-acetylmuramoyl-(N-acetylglucosamine)-L-ala-D-glu-meso-2,6-diaminopimeloyl-D-ala-D-ala + 0.139553 UTP + 0.409798 L-Valine + 0.000330231 Zinc -> 52.2462 ADP + 52.2462 H+ + 52.242 Phosphate + 0.749462 Diphosphate  (cytosol)

5. 3 hydroxyacyl CoA dehydratase  3 hydroxydodecanoyl CoA
   (S)-3-Hydroxydodecanoyl-CoA <-> H2O + Trans Dodec 2 enoyl CoA  (cytosol)

6. Glutathione peroxidase
   Oxidized glutathione + 2 H2O <-> 2 Reduced glutathione + Hydrogen peroxide  (extracellular space)
   Genes: WP_024369773.1

7. 3 hydroxyacyl CoA dehydrogenase  acetoacetyl CoA
   Acetoacetyl-CoA + H+ + NADH <-> NAD+ + S 3 Hydroxybutyryl CoA  (cytosol)
   Genes: WP_034799002.1

8. 3 hydroxyacyl CoA dehydratase  3 hydroxybutanoyl CoA
   S 3 Hydroxybutyryl CoA <-> Crotonoyl-CoA + H2O  (cytosol)

9. IMP cyclohydrolase, EC 3.5.4.10
   5-Formamido-1-(5-phospho-D-ribosyl)imidazole-4-carboxamide -> H2O + IMP  (cytosol)

10. Phosphoglycerate kinase
   3-Phospho-D-glyceroyl phosphate + ADP <-> 3-Phospho-D-glycerate + ATP  (cytosol)
   Genes: WP_029334599.1

11. Phosphoglycerate mutase, EC 5.4.2.12
   3-Phospho-D-glycerate <-> D-Glycerate 2-phosphate  (cytosol)
   Genes: WP_029333768.1 or WP_029334600.1